Glutathione metabolism in Sarcina nov ERR1204023
Subsystem of AGORA2 Sarcina nov ERR1204023, a genome-scale metabolic model of Sarcina nov ERR1204023, version 2.01. It holds 3 reactions and 8 genes.

1. Alanyl Aminopeptidase (Cys-Gly) (AMPTASECG), EC 3.4.11.1, 3.4.11.2, 3.4.11.23, 3.4.13.-, 3.4.13.18
   L-cysteinylglycine + H2O → L-cysteine + Glycine  (cytosol)
   Genes: (ERR1204023.contigs.RAST.CDS.2229 or ERR1204023.contigs.RAST.CDS.41) or ERR1204023.contigs.RAST.CDS.1925 or ERR1204023.contigs.RAST.CDS.1921 or (ERR1204023.contigs.RAST.CDS.2702 or ERR1204023.contigs.RAST.CDS.2) or ERR1204023.contigs.RAST.CDS.2255
   Rhea 28786; KEGG R00899; MetaNetX MNXR95828

2. Gamma-Glutamylcysteine Synthetase (GLUCYS), EC 6.3.2.2
   ATP + L-cysteine + L-glutamate → ADP + gamma-L-Glutamyl-L-cysteine + H+ + phosphate  (cytosol)
   Genes: ERR1204023.contigs.RAST.CDS.561
   Rhea 13288; KEGG R00894; MetaNetX MNXR100074

3. Glutathione Synthetase (GTHS), EC 6.3.2.3
   ATP + gamma-L-Glutamyl-L-cysteine + Glycine → ADP + Reduced glutathione + H+ + phosphate  (cytosol)
   Genes: ERR1204023.contigs.RAST.CDS.561
   Rhea 13560; KEGG R00497; MetaNetX MNXR100450